Tyrosine, Tryptophan, and Phenylalanine Metabolism in an organism or community that the file does not name
Subsystem of ModelinRefCondition_dgdg183_6_9_12_c (bgoli/cbmpy-dev), a genome-scale metabolic model of an organism or community that the file does not name. It holds 19 reactions.
The model file names no subsystems; reactions are grouped by the subsystem or pathway that their identifiers have in BiGG, VMH, KEGG or MetaCyc, so a group may be only a fragment of its pathway.

- 2-Oxoglutarate + L-Tyrosine <-> 3-(4-Hydroxyphenyl)pyruvate + L-Glutamate in the cytosol. tyrosine transaminase (EC 2.6.1.1, 2.6.1.5, 2.6.1.57), no gene assigned.
- 2-Oxoglutarate + L-Phenylalanine <-> L-Glutamate + Phenylpyruvate in the cytosol. phenylalanine transaminase (EC 2.6.1.1, 2.6.1.5, 2.6.1.57), no gene assigned.
- ATP + Shikimate -> ADP + H+ + Shikimate 5-phosphate in the cytosol. shikimate kinase (EC 2.7.1.71), no gene assigned.
- 5-O-(1-Carboxyvinyl)-3-phosphoshikimate -> Phosphate + chorismate in the cytosol. chorismate synthase (EC 4.2.3.5), no gene assigned.
- L-Glutamine + chorismate -> H+ + L-Glutamate + Pyruvate + Anthranilate in the cytosol. anthranilate synthase (EC 4.1.3.27), no gene assigned.
- 5-Phospho-alpha-D-ribose 1-diphosphate + Anthranilate -> Diphosphate + N-(5-Phospho-D-ribosyl)anthranilate in the cytosol. anthranilate phosphoribosyltransferase (EC 2.4.2.18), no gene assigned.
- N-(5-Phospho-D-ribosyl)anthranilate -> 1-(2-Carboxyphenylamino)-1-deoxy-D-ribulose 5-phosphate in the cytosol. phosphoribosylanthranilate isomerase (irreversible) (EC 5.3.1.24), no gene assigned.
- H+ + 1-(2-Carboxyphenylamino)-1-deoxy-D-ribulose 5-phosphate -> CO2 + H2O + C'-(3-Indolyl)-glycerol 3-phosphate in the cytosol. indole-3-glycerol-phosphate synthase (EC 4.1.1.48), no gene assigned.
- C'-(3-Indolyl)-glycerol 3-phosphate -> Glyceraldehyde 3-phosphate + Indole in the cytosol. Tryptophan synthase (indoleglycerol phosphate) (EC 4.1.2.8, 4.2.1.20), no gene assigned.
- Indole + L-Serine <-> L-Tryptophan + H2O in the cytosol. Tryptophan synthase (indole) (EC 4.2.1.122, 4.2.1.20), no gene assigned.
- L-Serine + C'-(3-Indolyl)-glycerol 3-phosphate -> H2O + Glyceraldehyde 3-phosphate + L-Tryptophan in the cytosol. tryptophan synthase (indoleglycerol phosphate) (EC 4.2.1.20), no gene assigned.
- chorismate -> Prephenate in the cytosol. chorismate mutase (EC 5.4.99.5), no gene assigned.
- H+ + Prephenate -> CO2 + H2O + Phenylpyruvate in the cytosol. prephenate dehydratase (EC 4.2.1.51, 4.2.1.91), no gene assigned.
- NAD+ + Prephenate -> NADH + 3-(4-Hydroxyphenyl)pyruvate + CO2 in the cytosol. prephenate dehydrogenase (EC 1.3.1.12), no gene assigned.
- H2O + Indole-3-acetamide -> Ammonium + Indole-3-acetate in the cytosol. amidase (EC 3.5.1.4), no gene assigned.
- H2O + 2-Phenylacetamide -> Ammonium + Phenylacetic acid in the cytosol. amidase (EC 3.5.1.11, 3.5.1.4), no gene assigned.
- H2O + D-Erythrose 4-phosphate + Phosphoenolpyruvate -> Phosphate + 2-Dehydro-3-deoxy-D-arabino-heptonate 7-phosphate in the cytosol. 3-deoxy-D-arabino-heptulosonate 7-phosphate synthetase (EC 2.5.1.54), no gene assigned.
- 2-Dehydro-3-deoxy-D-arabino-heptonate 7-phosphate -> Phosphate + 3-Dehydroquinate in the cytosol. 3-dehydroquinate synthase (EC 4.2.3.4), no gene assigned.
- 3-Dehydroquinate -> H2O + 3-Dehydroshikimate in the cytosol. 3-dehydroquinate dehydratase, irreversible (EC 4.2.1.10), no gene assigned.